Organism: Bos taurus
Category: Metabolite Pathway / Metabolic
Propagated by homology from SMP0015185

## Reactions and transport
1. L-Serine + PC(16:1(9Z)/20:2(11Z,14Z)) => PS(16:1(9Z)/20:2(11Z,14Z)) + Choline; enzyme: Phosphatidylserine synthase 1 (PTDSS1); EC 2.7.8.-
2. Transport: PS(16:1(9Z)/20:2(11Z,14Z)) [Endoplasmic Reticulum Membrane] => PS(16:1(9Z)/20:2(11Z,14Z)) [Mitochondrial Inner Membrane]
3. PS(16:1(9Z)/20:2(11Z,14Z)) => PE(16:1(9Z)/20:2(11Z,14Z)) + Carbon dioxide; enzyme: Phosphatidylserine decarboxylase proenzyme, mitochondrial (PISD)
4. Transport: PE(16:1(9Z)/20:2(11Z,14Z)) [Endoplasmic Reticulum Membrane] => PE(16:1(9Z)/20:2(11Z,14Z)) [Mitochondrial Inner Membrane]
5. Ethanolamine + Adenosine triphosphate => Adenosine diphosphate + Hydrogen Ion + O-Phosphoethanolamine; enzyme: Choline kinase alpha (CHKA); EC 2.7.1.82
6. Cytidine triphosphate + O-Phosphoethanolamine => CDP-Ethanolamine + Pyrophosphate; enzyme: Ethanolamine-phosphate cytidylyltransferase (PCYT2); EC 2.7.7.14
7. DG(16:1(9Z)/20:2(11Z,14Z)/0:0) + CDP-Ethanolamine => Cytidine monophosphate + PE(16:1(9Z)/20:2(11Z,14Z)); enzyme: Ethanolaminephosphotransferase 1 (SELENOI)

## Linked pathways
Phosphatidylcholine Biosynthesis via PC(16:1(9Z)/20:2(11Z,14Z))

## Proteins
Phosphatidylserine decarboxylase proenzyme, mitochondrial (PISD, Q58DH2); Ethanolamine-phosphate cytidylyltransferase (PCYT2, Q5EA75); Choline kinase alpha (CHKA, F1MI39); Phosphatidylserine synthase 1 (PTDSS1, Q2KHY9); Ethanolaminephosphotransferase 1 (SELENOI, Q17QM4)

## Metabolites
Adenosine diphosphate; Adenosine triphosphate; CDP-Ethanolamine; Carbon dioxide; Choline; Cytidine monophosphate; Cytidine triphosphate; DG(16:1(9Z)/20:2(11Z,14Z)/0:0); Ethanolamine; Hydrogen Ion; L-Serine; O-Phosphoethanolamine; PC(16:1(9Z)/20:2(11Z,14Z)); PE(16:1(9Z)/20:2(11Z,14Z)); PS(16:1(9Z)/20:2(11Z,14Z)); Pyrophosphate

## Description
Phosphatidylethanolamines (PE) are a class of phospholipids that incorporate a phosphoric acid headgroup into a diacylglycerol backbone. They are the second most abundant phospholipid in eukaryotic cell membranes, and contrary to phosphatidylcholine, it is concentrated with phosphatidylserine in the cell membrane's inner leaflet. In the visualization, all enzymes that are dark green in colour are membrane-localized. The first pathway synthesizes phosphatidylethanolamine from ethanolamine via the Kennedy pathway. First, the cytosol-localized enzyme choline/ethanolamine kinase catalyzes the conversion of choline into phosphocholine. Second, choline-phosphate cytidylyltransferase, localized to the endoplasmic reticulum membrane, catalyzes the conversion of phosphocholine to CDP-choline. Last, choline/ethanolaminephosphotransferase catalyzes phosphatidylcholine biosynthesis from CDP-choline. It requires either magnesium or manganese ions as cofactors. Phosphatidylethanolamine is also synthesized from phosphatidylserine at the mitochondrial inner membrane by phosphatidylserine decarboxylase. Phosphatidylserine, itself, is synthesized using a base-exchange reaction with phosphatidylcholine. This reaction is catalyzed by phosphatidylserine synthase which is located in the endoplasmic reticulum membrane.

## References
PMID 19393038, PMID 16305752, PMID 6859873

Pathway: Phosphatidylethanolamine Biosynthesis PE(16:1(9Z)/20:2(11Z,14Z)) (SMP0082353, PW083371)